A KEGG organism pathway
Organism: Yersinia pestis Harbin35 (Prokaryotes > Bacteria > Enterobacteria > Yersinia)
The steps and any description are KEGG's general ones. This genome's genes are matched to them by orthology.

Interactions and regulation (reference wiring, genes placed by orthology):
Key: -> activation, -| inhibition, => induced expression, =| repressed expression, --- binding, -+- dissociation, ..> indirect effect, -/- lost interaction, ... state change.
ptsI/CH55_3757 [ptsI] -> ptsH (phosphorylation)
ptsH -> the complex of crr + ptsG; nagE; crr; the complex of treP + crr; the complex of celB + chbB + chbA; mtlA; the complex of CH55_922 [manZ] + CH55_921 [manY] + manX; the complex of CH55_3708 [agaV] + CH55_3706 [agaE] + CH55_3707 [agaW] + CH55_3705 [agaF]; CH55_3705 [agaF]; the complex of CH55_41 [ulaA] + ptsN1 + CH55_43 [ulaB] (phosphorylation)
The complex of crr + ptsG is linked to D-Glucose 6-phosphate (relation type not given)
The complex of CH55_922 [manZ] + CH55_921 [manY] + manX is linked to D-Mannose 6-phosphate (relation type not given)
nagE is linked to N-Acetyl-D-glucosamine 6-phosphate (relation type not given)
crr is linked to Maltose 6'-phosphate/D-Glucose 6-phosphate (relation type not given)
crr is linked to Arbutin 6-phosphate/Salicin 6-phosphate/6-Phospho-beta-D-glucosyl-(1,4)-D-glucose (relation type not given)
CH55_3705 [agaF] is linked to D-Galactosamine 6-phosphate (relation type not given)
The complex of CH55_3708 [agaV] + CH55_3706 [agaE] + CH55_3707 [agaW] + CH55_3705 [agaF] is linked to N-Acetyl-D-galactosamine 6-phosphate (relation type not given)
crr is linked to N-Acetylmuramic acid 6-phosphate (relation type not given)
The complex of treP + crr is linked to alpha,alpha'-Trehalose 6-phosphate (relation type not given)
mtlA is linked to D-Mannitol 1-phosphate (relation type not given)
The complex of CH55_41 [ulaA] + ptsN1 + CH55_43 [ulaB] is linked to L-Ascorbate 6-phosphate (relation type not given)
The complex of celB + chbB + chbA is linked to N,N'-Diacetylchitobiose 6'-phosphate/6-Phospho-beta-D-glucosyl-(1,4)-D-glucose (relation type not given)
ptsI/CH55_3757 [ptsI] -> ptsH/CH55_1250 [fruB] (phosphorylation)
ptsH/CH55_1250 [fruB] -> CH55_1248 [fruA] (phosphorylation)
D-Glucose is linked to the complex of crr + ptsG (relation type not given)
D-Mannose is linked to the complex of CH55_922 [manZ] + CH55_921 [manY] + manX (relation type not given)
pfkB is linked to beta-D-Fructose 1,6-bisphosphate (relation type not given)
N-Acetyl-D-glucosamine is linked to nagE (relation type not given)
Maltose/D-Glucose is linked to crr (relation type not given)
CH55_3756 [ptsP] -> ptsO (phosphorylation)
ptsO -> ptsN (phosphorylation)
Arbutin/Salicin/Cellobiose is linked to crr (relation type not given)
N-Acetyl-D-galactosamine is linked to the complex of CH55_3708 [agaV] + CH55_3706 [agaE] + CH55_3707 [agaW] + CH55_3705 [agaF] (relation type not given)
D-Galactosamine is linked to CH55_3705 [agaF] (relation type not given)
Nitrogen is linked to ptsN (relation type not given)
alpha,alpha-Trehalose is linked to the complex of treP + crr (relation type not given)
N-Acetylmuramate is linked to crr (relation type not given)
Mannitol is linked to mtlA (relation type not given)
Ascorbate is linked to the complex of CH55_41 [ulaA] + ptsN1 + CH55_43 [ulaB] (relation type not given)
Cellobiose/Chitobiose is linked to the complex of celB + chbB + chbA (relation type not given)

Genes:
CH55_3757: PEP-utilizing enzyme, TIM barrel domain protein [K08483; EC 2.7.3.9]
ptsI (CH55_4079): phosphoenolpyruvate-protein phosphotransferase [K08483; EC 2.7.3.9]
ptsH (CH55_4080): phosphocarrier protein HPr [K02784]
crr (CH55_4078): glucose-specific phosphotransferase enzyme IIA component [K02777; EC 2.7.1.-]
ptsG (CH55_184): PTS system glucose-specific EIICB component [K02779; EC 2.7.1.199]
nagE (CH55_1542): PTS system, N-acetylglucosamine-specific IIBC component [K02804; EC 2.7.1.193]
treP (CH55_2504): PTS system, trehalose-specific IIBC component [K02819; EC 2.7.1.201]
mtlA (CH55_2751): PTS system mannitol-specific EIICBA component [K02800; EC 2.7.1.197]
chbA (CH55_1491): N,N'-diacetylchitobiose-specific phosphotransferase enzyme IIA component [K02759; EC 2.7.1.196, 2.7.1.205]
chbB (CH55_1493): N,N'-diacetylchitobiose-specific phosphotransferase enzyme IIB component [K02760; EC 2.7.1.196, 2.7.1.205]
celB (CH55_1492): PTS system, cellobiose-specific IIC component [K02761]
manX (CH55_920): PTS system mannose-specific EIIAB component [K02794; EC 2.7.1.191]
CH55_921: PTS system, mannose/fructose/sorbose, IIC component family protein [K02795]
CH55_922: PTS system, mannose/fructose/sorbose, IID component family protein [K02796]
CH55_3705: PTS system fructose IIA component family protein [K02744; EC 2.7.1.-]
CH55_3708: PTS system, mannose/fructose/sorbose, IIB component family protein [K02745; EC 2.7.1.-]
CH55_3707: PTS system sorbose-specific iic component family protein [K02746]
CH55_3706: PTS system mannose/fructose/sorbose IID component family protein [K02747]
ptsN1 (CH55_44): phosphotransferase enzyme II, A component [K02821; EC 2.7.1.194]
CH55_43: PTS system, Lactose/Cellobiose specific IIB subunit [K02822; EC 2.7.1.194]
CH55_41: PTS system sugar-specific permease component family protein [K03475]
CH55_1250: phosphocarrier, HPr family protein [K11183; EC 2.7.1.202]
CH55_1248: PTS system, Fru family, IIB component domain protein [K02770; EC 2.7.1.202]
pfkB (CH55_1249): 1-phosphofructokinase [K00882; EC 2.7.1.56]
CH55_3756: GAF domain protein [K08484; EC 2.7.3.9]
ptsO (CH55_2498): phosphocarrier protein NPr [K08485]
ptsN (CH55_2496): PTS IIA-like nitrogen-regulatory protein PtsN [K02806; EC 2.7.1.-]

This pathway is Phosphotransferase system (PTS) - Yersinia pestis Harbin35.
KEGG pathway ypj02060
Class: Environmental Information Processing > Membrane transport

The phosphoenolpyruvate (PEP)-dependent phosphotransferase system (PTS) is a major mechanism used by bacteria for uptake of carbohydrates, particularly hexoses, hexitols, and disaccharides, where the source of energy is from PEP. The PTS consists of two general components, enzyme I (EI) and histidine phosphocarrier protein (HPr), and of membrane-bound sugar specific permeases (enzymes II). Each enzyme II (EII) complex consists of one or two hydrophobic integral membrane domains (domains C and D) and two hydrophilic domains (domains A and B). EII complexes may exist as distinct proteins or as a single multidomain protein. The PTS catalyzes the uptake of carbohydrates and their conversion into their respective phosphoesters during transport. There are four successive phosphoryl transfers in the PTS. Initial autophosphorylation of EI, using PEP as a substrate, is followed by transfer of the phosphoryl group from EI to HPr. EIIA catalyzes the self-phosphoryl transfer from HPr after which the phosphoryl group is transferred to histidine or cysteine residues of EIIB. The sugar is transported through the membrane-bound EIIC and is phosphorylated by the appropriate sugar-specific EIIB.
